Citric Acid Cycle in Pantoea dispersa
Subsystem of Pantoea.dispersa_14_model (LanCong07/maize), a genome-scale metabolic model of Pantoea dispersa. It holds 7 reactions and 2 genes.
The model file names no subsystems; reactions are grouped by the subsystem or pathway that their identifiers have in BiGG, VMH, KEGG or MetaCyc, so a group may be only a fragment of its pathway.

reaction | equation | compartment | EC | gene rule | PMID
Aconitate hydratase | Citrate ⇌ Isocitrate | cytosol | 4.2.1.3 | - | -
Aconitase (half-reaction B, Isocitrate hydro-lyase) | Cis-Aconitate + H2O ⇌ Isocitrate | cytosol | 4.2.1.3 | bin1_SPAdes_re_assembly_contigs_fa_37 | -
Aconitase (half-reaction A, Citrate hydro-lyase) | Citrate ⇌ Cis-Aconitate + H2O | cytosol | 4.2.1.3 | bin1_SPAdes_re_assembly_contigs_fa_37 | -
2-Oxogluterate dehydrogenase | 2-Oxoglutarate + CoA + NAD+ → CO2 + NADH + Succinyl-CoA | cytosol | 1.2.1.52, 1.2.4.2, 1.8.1.4, 2.3.1.61 | bin1_SPAdes_re_assembly_contigs_fa_49 | -
Succinyl-CoA synthetase (ADP-forming) | ATP + CoA + Succinate ⇌ ADP + Phosphate + Succinyl-CoA | cytosol | 6.2.1.5 | - | -
Fumarate reductase | Fumarate + Menaquinol 8 → Menaquinone 8 + Succinate | cytosol | - | - | -
Fumarate reductase | 2-Demethylmenaquinol 8 + Fumarate → 2-Demethylmenaquinone 8 + Succinate | cytosol | 1.3.99.1 | - | -

Genes: bin1_SPAdes_re_assembly_contigs_fa_37, bin1_SPAdes_re_assembly_contigs_fa_49